Limonene and pinene degradation in an organism or community that the file does not name
Subsystem of BF_SR_Cellulose (itsamit/BovineGut), a genome-scale metabolic model of an organism or community that the file does not name. It holds 6 reactions and 4 genes.
The model file names no subsystems; reactions are grouped by the subsystem or pathway that their identifiers have in BiGG, VMH, KEGG or MetaCyc, so a group may be only a fragment of its pathway.

- NAD + trans-2-Methyl-5-isopropylhexa-2,5-dienal + H2O <=> NADH + trans-2-Methyl-5-isopropylhexa-2,5-dienoic acid + 2 H+ in the c0sr. trans-2-Methyl-5-isopropylhexa-2,5-dienal dehydrogenase (EC 1.2.1.-), encoded by fig|6666666.1104745.peg.569.
- cis-2-Methyl-5-isopropylhexa-2,5-dienal + H2O + NAD <=> cis-2-Methyl-5-isopropylhexa-2,5-dienoic acid + NADH + 2 H+ in the c0sr. cis-2-Methyl-5-isopropylhexa-2,5-dienal dehydrogenase (EC 1.2.1.-), encoded by fig|6666666.1104745.peg.569.
- 4-Isopropenyl-2-oxy-cyclohexanecarboxyl-CoA + H2O <=> 3-Isopropenylpimelyl-CoA + H+ in the c0sr. rxn04238 (EC 3.7.1.-), encoded by fig|6666666.1104745.peg.1707.
- trans-2-Methyl-5-isopropylhexa-2,5-dienal + H2O + NAD <=> trans-2-Methyl-5-isopropylhexa-2,5-dienoic acid + NADH + 2 H+ in the c0bf. trans-2-Methyl-5-isopropylhexa-2,5-dienal dehydrogenase (EC 1.2.1.-), encoded by fig|6666666.1032887.peg.18.
- cis-2-Methyl-5-isopropylhexa-2,5-dienal + H2O + NAD <=> cis-2-Methyl-5-isopropylhexa-2,5-dienoic acid + NADH + 2 H+ in the c0bf. cis-2-Methyl-5-isopropylhexa-2,5-dienal dehydrogenase (EC 1.2.1.-), encoded by fig|6666666.1032887.peg.18.
- 4-Isopropenyl-2-oxy-cyclohexanecarboxyl-CoA + H2O <=> 3-Isopropenylpimelyl-CoA + H+ in the c0bf. rxn04238 (EC 3.7.1.-), encoded by fig|6666666.1032887.peg.2174.